OCT_reduced_model_CF_WT_P2_Bio143 (LewisLabUCSD/iCHO3K): BIOMASS
Organism: an organism or community that the file does not name
6 reactions and 60 genes.

1. ATP maintenance, EC 3.6.1.15, 3.6.1.3, 3.6.1.5
   atp c10h12n5o13p3 + h2o → H+ + phosphate + adp c10h12n5o10p2  (cytosol)
   Genes: Entpd8 or Entpd1 or Entpd3 or Ntpcr

2. Dna-Directed DNA Polymerase
   1.372 atp c10h12n5o13p3 + 0.2935 datp c10h12n5o12p3 + 0.2065 dctp c9h12n3o13p3 + 0.2065 dgtp c10h12n5o13p3 + 0.2935 dttp c10h13n2o14p3 + 1.372 h2o → DNA + 1.372 H+ + 1.372 adp c10h12n5o10p2 + 1.372 phosphate + diphosphate  (nucleus)
   Genes: Rev3l and Pola2 and Polq and Pold1 and Polb and Pold3 and Pole2 and Poli and Pola1 and Pold2 and Rfc5 and Tent4a and LOC103163165 and Polk and Polm and Poln and Polg and Pole3 and Poll and Polh and Pold4 and Pole and Polg2 and Mybbp1a

3. biomass function of CHO-S WT cell line
   0.0867 DNA [nucleus] + 0.025686 glycogen, structure 2 (glycogenin-1,6-{7[1,4-glc], 4[1,4-glc]}) [cytosol] + 0.1733 rna (biomass) CHO-S Cell Line [cytosol] + 0.1726 Biomass Lipids CHO-S Cell Line [cytosol] + 4.1323 Biomass Protein for CHO-S Cell Line [cytosol] →

4. Lipid synthesis for CHO-S WT Cell Line
   0.0113 1-alkyl 2-acylglycerol 3-phosphocholine [cytosol] + 0.1731 chsterol c [cytosol] + 0.011 cardiolipin [cytosol] + 0.0068 Diacylglycerol [cytosol] + 0.0008 lysophosphatidylethanolamine [cytosol] + 0.0181 phosphatidate(2-) [cytosol] + 0.0122 1-phosphatidyl-1d-myo-inositol(1-) [cytosol] + 0.3263 phosphatidylcholine [cytosol] + 0.1586 phosphatidylethanolamine [cytosol] + 0.016 phosphatidylglycerol(1-) [extracellular space] + 0.0407 phosphatidylserine [cytosol] + 0.2251 sphingomyelin betaine [cytosol] + 0.001 triglyceride [cytosol] → Biomass Lipids CHO-S Cell Line [cytosol]

5. Protein synthesis for CHO-S WT Cell Line
   0.0614 l-argininium(1+) + 0.0527 l-aspartate(1-) + 1.306 atp c10h12n5o13p3 + 0.0527 l-asparagine + 2.306 h2o + 0.0658 l-glutamine + 0.0658 l-glutamate(1-) + 0.0763 l-alanine + 0.0549 l-proline + 0.019 l-methionine + 0.0187 l-histidine + 0.0665 l-serine + 0.0851 glycine + 0.0506 l-threonine + 0.02 l-cysteine + 0.0371 l-isoleucine + 0.0813 l-leucine + 0.0717 l-lysinium(1+) + 0.0334 l-phenylalanine + 0.0083 l-tryptophan + 0.0284 l-tyrosine + 0.0503 l-valine + 2 gtp c10h12n5o14p3 → amp c10h12n5o7p + 3.306 H+ + diphosphate + 2.306 phosphate + 0.306 adp c10h12n5o10p2 + Biomass Protein for CHO-S Cell Line + 2 gdp c10h12n5o11p2  (cytosol)
   Genes: (Eif4g1 or Eif4g2 or Eif4g3) and Eif4e and Eif4ebp1 and Eif4ebp2 and Eif4ebp3 and Eif4e2 and Eif4e3 and Eif4e1b and (Eif4a1 or Eif4a3 or Eif4a2) and Eif3f and Eif4h and Eif4b and Eif3a and Eif3b and Eif3e and Eif3i and Eif3h and Eif3g and Eif3m and Eif3k and Eif3l and (Eef1a1 or Eef1a2) and Eef1b2 and Eef1d and Eef1e1 and Eef1g and Eef2

6. RNA synthesis for CHO-S WT Cell Line
   0.6679 atp c10h12n5o13p3 + 0.4 h2o + 0.2638 gtp c10h12n5o14p3 + 0.2495 ctp c9h12n3o14p3 + 0.2188 Uridine 5'-triphosphate → 0.4 H+ + diphosphate + 0.4 phosphate + 0.4 adp c10h12n5o10p2 + rna (biomass) CHO-S Cell Line  (cytosol)

Genes: Entpd8, Entpd1, Entpd3, Ntpcr, Rev3l, Pola2, Polq, Pold1, Polb, Pold3, Pole2, Poli, Pola1, Pold2, Rfc5, Tent4a, LOC103163165, Polk, Polm, Poln, Polg, Pole3, Poll, Polh, Pold4, Pole, Polg2, Mybbp1a, Eif4g1, Eif4g2, Eif4g3, Eif4e, Eif4ebp1, Eif4ebp2, Eif4ebp3, Eif4e2, Eif4e3, Eif4e1b, Eif4a1, Eif4a3, Eif4a2, Eif3f, Eif4h, Eif4b, Eif3a, Eif3b, Eif3e, Eif3i, Eif3h, Eif3g, Eif3m, Eif3k, Eif3l, Eef1a1, Eef1a2, Eef1b2, Eef1d, Eef1e1, Eef1g, Eef2